One subsystem of SRR9206196.asm1 (Gibbons-Lab/2021_microbiome_course_data), a genome-scale metabolic model of an organism or community that the file does not name: 10 reactions and 6 genes.
The model file names no subsystems; reactions are grouped by the subsystem or pathway that their identifiers have in BiGG, VMH, KEGG or MetaCyc, so a group may be only a fragment of its pathway.

1. 3  nucleotidase  guanosine 3  phosphate, EC 3.1.3.6
   Guanosine 3 phosphate + H2O ⇌ Guanosine + Phosphate  (cytosol)
   Genes: k141_251_344

2. Deoxycytidine kinase, EC 2.7.1.145, 2.7.1.213, 2.7.1.74
   ATP + Deoxycytidine → ADP + DCMP + H+  (cytosol)
   Genes: k141_276_32

3. Deoxyinosine kinase
   ATP + Deoxyinosine → ADP + DIMP C10H12N4O7P + H+  (cytosol)
   Genes: k141_65_38

4. NAD kinase  GTP, EC 2.7.1.23
   GTP + NAD+ → GDP + H+ + NADP+  (cytosol)
   Genes: k141_232_15

5. NAD kinase  dATP, EC 2.7.1.23
   DATP + NAD+ → DADP + H+ + NADP+  (cytosol)
   Genes: k141_232_15

6. NAD kinase  dGTP, EC 2.7.1.23
   DGTP + NAD+ → DGDP + H+ + NADP+  (cytosol)
   Genes: k141_232_15

7. NAD kinase  dCTP, EC 2.7.1.23
   DCTP + NAD+ → DCDP + H+ + NADP+  (cytosol)
   Genes: k141_232_15

8. NAD kinase  dTTP, EC 2.7.1.23
   DTTP + NAD+ → DTDP + H+ + NADP+  (cytosol)
   Genes: k141_232_15

9. Phosphoribosylformylglycinamidine synthase, EC 6.3.5.3
   ATP + N2-Formyl-N1-(5-phospho-D-ribosyl)glycinamide + L-Glutamine + H2O → ADP + 2-(Formamido)-N1-(5-phospho-D-ribosyl)acetamidine + L-Glutamate + 2 H+ + Phosphate  (cytosol)
   Genes: k141_73_15

10. Phosphoribosylaminoimidazole synthetase, EC 6.3.3.1
   ATP + 2-(Formamido)-N1-(5-phospho-D-ribosyl)acetamidine → ADP + 5-amino-1-(5-phospho-D-ribosyl)imidazole + H+ + Phosphate  (cytosol)
   Genes: k141_73_18

Subsystem: Nucleotides and nucleic acids